One subsystem of Rectum.out.p_ctg.gfa.seq.fa.len.circular.fa.179 (ParkinsonLab/ChickenGIT_modeling), a genome-scale metabolic model of an organism or community that the file does not name: 40 reactions and 7 genes.

- H+ + NADH + (2E)-Dodecenoyl-[acp] => NAD + Dodecanoyl-ACP in the cytosol. Dodecanoyl-[acyl-carrier protein]:malonyl-CoA C-acyltransferase(decarboxylating, oxoacyl- and enoyl-reducing) (EC 1.3.1.9), encoded by Rectum_out_p_ctg_gfa_seq_fa_len_circular_1523221_1524564 or Rectum_out_p_ctg_gfa_seq_fa_len_circular_24886_24122 or Rectum_out_p_ctg_gfa_seq_fa_len_circular_287271_285607 or Rectum_out_p_ctg_gfa_seq_fa_len_circular_32151_31408.
- H+ + Dodecanoyl-ACP + Malonyl-acyl-carrierprotein- => CO2 + 3-oxotetradecanoyl-acp + ACP in the cytosol. dodecanoyl-[acyl-carrier-protein]:malonyl-[acyl-carrier-protein] C-acyltransferase (decarboxylating) (EC 2.3.1.179, 2.3.1.41), encoded by Rectum_out_p_ctg_gfa_seq_fa_len_circular_1523221_1524564 or Rectum_out_p_ctg_gfa_seq_fa_len_circular_287271_285607 or Rectum_out_p_ctg_gfa_seq_fa_len_circular_31239_30016 or Rectum_out_p_ctg_gfa_seq_fa_len_circular_32151_31408 or Rectum_out_p_ctg_gfa_seq_fa_len_circular_36467_35568.
- H2O + Dodecanoyl-ACP => H+ + ACP + ddca in the cytosol. Dodecanoyl-[acyl-carrier-protein] hydrolase (EC 3.1.2.21), encoded by Rectum_out_p_ctg_gfa_seq_fa_len_circular_703310_705469.
- (R)-3-Hydroxybutanoyl-[acyl-carrier protein] => H2O + But-2-enoyl-[acyl-carrier protein] in the cytosol. (3R)-3-Hydroxybutanoyl-[acyl-carrier-protein] hydro-lyase (EC 4.2.1.59, 4.2.1.58, 4.2.1.60, 4.2.1.61), no gene assigned.
- H+ + NADH + But-2-enoyl-[acyl-carrier protein] => NAD + Butyryl-ACP in the cytosol. Butyryl-[acyl-carrier protein]:malonyl-CoA C-acyltransferase(decarboxylating, oxoacyl- and enoyl-reducing) (EC 1.3.1.9), encoded by Rectum_out_p_ctg_gfa_seq_fa_len_circular_1523221_1524564 or Rectum_out_p_ctg_gfa_seq_fa_len_circular_24886_24122 or Rectum_out_p_ctg_gfa_seq_fa_len_circular_287271_285607 or Rectum_out_p_ctg_gfa_seq_fa_len_circular_32151_31408.
- H+ + Butyryl-ACP + Malonyl-acyl-carrierprotein- => CO2 + 3-Oxohexanoyl-[acp] + ACP in the cytosol. butyryl-[acyl-carrier protein]:malonyl-[acyl-carrier-protein] C-acyltransferase (decarboxylating) (EC 2.3.1.179, 2.3.1.41), encoded by Rectum_out_p_ctg_gfa_seq_fa_len_circular_1523221_1524564 or Rectum_out_p_ctg_gfa_seq_fa_len_circular_287271_285607 or Rectum_out_p_ctg_gfa_seq_fa_len_circular_31239_30016 or Rectum_out_p_ctg_gfa_seq_fa_len_circular_32151_31408 or Rectum_out_p_ctg_gfa_seq_fa_len_circular_36467_35568.
- (R)-3-Hydroxyacyl-[acyl-carrier protein] <=> H2O + But-2-enoyl-[acyl-carrier protein] in the cytosol. 3-hydroxyacyl-[acyl-carrier-protein] dehydratase (n-C4:0) (EC 4.2.1.59, 4.2.1.58, 4.2.1.60, 4.2.1.61), no gene assigned.
- D-3-Hydroxyhexanoyl-[acp] <=> H2O + (2E)-Hexenoyl-[acp] in the cytosol. (3R)-3-Hydroxybutanoyl-[acyl-carrier-protein] hydro-lyase (EC 2.3.1.85, 2.3.1.86), encoded by Rectum_out_p_ctg_gfa_seq_fa_len_circular_1523221_1524564 or Rectum_out_p_ctg_gfa_seq_fa_len_circular_287271_285607 or Rectum_out_p_ctg_gfa_seq_fa_len_circular_32151_31408.
- H+ + NADH + (2E)-Hexenoyl-[acp] => NAD + Hexanoyl-ACP in the cytosol. Hexanoyl-[acyl-carrier protein]:malonyl-CoA C-acyltransferase(decarboxylating, oxoacyl- and enoyl-reducing) (EC 1.3.1.9), encoded by Rectum_out_p_ctg_gfa_seq_fa_len_circular_1523221_1524564 or Rectum_out_p_ctg_gfa_seq_fa_len_circular_24886_24122 or Rectum_out_p_ctg_gfa_seq_fa_len_circular_287271_285607 or Rectum_out_p_ctg_gfa_seq_fa_len_circular_32151_31408.
- H+ + Hexanoyl-ACP + Malonyl-acyl-carrierprotein- => CO2 + 3-oxooctanoyl-acp + ACP in the cytosol. hexanoyl-[acyl-carrier protein]:malonyl-[acyl-carrier-protein] C-acyltransferase (decarboxylating) (EC 2.3.1.179, 2.3.1.41), encoded by Rectum_out_p_ctg_gfa_seq_fa_len_circular_1523221_1524564 or Rectum_out_p_ctg_gfa_seq_fa_len_circular_287271_285607 or Rectum_out_p_ctg_gfa_seq_fa_len_circular_31239_30016 or Rectum_out_p_ctg_gfa_seq_fa_len_circular_32151_31408 or Rectum_out_p_ctg_gfa_seq_fa_len_circular_36467_35568.
- R-3-hydroxypalmitoyl-acyl-carrierprotein- <=> H2O + (2E)-Hexadecenoyl-[acp] in the cytosol. (3R)-3-Hydroxypalmitoyl-[acyl-carrier-protein] hydro-lyase (EC 2.3.1.85, 2.3.1.86), encoded by Rectum_out_p_ctg_gfa_seq_fa_len_circular_1523221_1524564 or Rectum_out_p_ctg_gfa_seq_fa_len_circular_287271_285607 or Rectum_out_p_ctg_gfa_seq_fa_len_circular_32151_31408.
- H+ + NADH + (2E)-Hexadecenoyl-[acp] => NAD + hexadecanoyl-acp in the cytosol. Hexadecanoyl-[acyl-carrier protein]:malonyl-CoA C-acyltransferase(decarboxylating, oxoacyl- and enoyl-reducing) (EC 1.3.1.9), encoded by Rectum_out_p_ctg_gfa_seq_fa_len_circular_1523221_1524564 or Rectum_out_p_ctg_gfa_seq_fa_len_circular_24886_24122 or Rectum_out_p_ctg_gfa_seq_fa_len_circular_287271_285607 or Rectum_out_p_ctg_gfa_seq_fa_len_circular_32151_31408.
- H+ + NADH + (2E)-Hexadecenoyl-[acp] => NAD + Palmitoyl-ACP in the cytosol. trans hexadecenoyl-[acp] reductase (EC 1.3.1.9), encoded by Rectum_out_p_ctg_gfa_seq_fa_len_circular_24886_24122.
- (R)-3-Hydroxydecanoyl-[acyl-carrier protein] <=> H2O + (2E)-Decenoyl-[acp] in the cytosol. (3R)-3-Hydroxybutanoyl-[acyl-carrier-protein] hydro-lyase (EC 2.3.1.85, 2.3.1.86), encoded by Rectum_out_p_ctg_gfa_seq_fa_len_circular_1523221_1524564 or Rectum_out_p_ctg_gfa_seq_fa_len_circular_287271_285607 or Rectum_out_p_ctg_gfa_seq_fa_len_circular_32151_31408.
- H+ + NADH + (2E)-Decenoyl-[acp] => NAD + Decanoyl-ACP in the cytosol. Decanoyl-[acyl-carrier protein]:malonyl-CoA C-acyltransferase(decarboxylating, oxoacyl- and enoyl-reducing) (EC 1.3.1.9), encoded by Rectum_out_p_ctg_gfa_seq_fa_len_circular_1523221_1524564 or Rectum_out_p_ctg_gfa_seq_fa_len_circular_24886_24122 or Rectum_out_p_ctg_gfa_seq_fa_len_circular_287271_285607 or Rectum_out_p_ctg_gfa_seq_fa_len_circular_32151_31408.
- H+ + Decanoyl-ACP + Malonyl-acyl-carrierprotein- => CO2 + 3-oxododecanoyl-acp + ACP in the cytosol. Decanoyl-[acyl-carrier protein]:malonyl-[acyl-carrier-protein] C-acyltransferase (decarboxylating) (EC 2.3.1.179, 2.3.1.41), encoded by Rectum_out_p_ctg_gfa_seq_fa_len_circular_1523221_1524564 or Rectum_out_p_ctg_gfa_seq_fa_len_circular_287271_285607 or Rectum_out_p_ctg_gfa_seq_fa_len_circular_31239_30016 or Rectum_out_p_ctg_gfa_seq_fa_len_circular_32151_31408 or Rectum_out_p_ctg_gfa_seq_fa_len_circular_36467_35568.
- H2O + Decanoyl-ACP => H+ + ACP + Decanoate in the cytosol. fatty-acyl-ACP hydrolase (EC 3.1.2.14), no gene assigned.
- (R)-3-Hydroxyoctanoyl-[acyl-carrier protein] => H2O + (2E)-Octenoyl-[acp] in the cytosol. (3R)-3-Hydroxybutanoyl-[acyl-carrier-protein] hydro-lyase (EC 2.3.1.85, 2.3.1.86), encoded by Rectum_out_p_ctg_gfa_seq_fa_len_circular_1523221_1524564 or Rectum_out_p_ctg_gfa_seq_fa_len_circular_287271_285607 or Rectum_out_p_ctg_gfa_seq_fa_len_circular_32151_31408.
- H+ + NADH + (2E)-Octenoyl-[acp] => NAD + Octanoyl-ACP in the cytosol. Octanoyl-[acyl-carrier protein]:malonyl-CoA C-acyltransferase(decarboxylating, oxoacyl- and enoyl-reducing) (EC 1.3.1.9), encoded by Rectum_out_p_ctg_gfa_seq_fa_len_circular_1523221_1524564 or Rectum_out_p_ctg_gfa_seq_fa_len_circular_24886_24122 or Rectum_out_p_ctg_gfa_seq_fa_len_circular_287271_285607 or Rectum_out_p_ctg_gfa_seq_fa_len_circular_32151_31408.
- H+ + Octanoyl-ACP + Malonyl-acyl-carrierprotein- => CO2 + 3-oxodecanoyl-acp + ACP in the cytosol. Octanoyl-[acyl-carrier protein]:malonyl-[acyl-carrier-protein] C-acyltransferase (decarboxylating) (EC 2.3.1.179, 2.3.1.41), encoded by Rectum_out_p_ctg_gfa_seq_fa_len_circular_1523221_1524564 or Rectum_out_p_ctg_gfa_seq_fa_len_circular_287271_285607 or Rectum_out_p_ctg_gfa_seq_fa_len_circular_31239_30016 or Rectum_out_p_ctg_gfa_seq_fa_len_circular_32151_31408 or Rectum_out_p_ctg_gfa_seq_fa_len_circular_36467_35568.
- H2O + Octanoyl-ACP => H+ + ACP + octanoate in the cytosol. fatty-acyl-ACP hydrolase (EC 3.1.2.14), no gene assigned.
- HMA <=> H2O + (2E)-Tetradecenoyl-[acp] in the cytosol. (3R)-3-Hydroxypalmitoyl-[acyl-carrier-protein] hydro-lyase (EC 2.3.1.85, 2.3.1.86), encoded by Rectum_out_p_ctg_gfa_seq_fa_len_circular_1523221_1524564 or Rectum_out_p_ctg_gfa_seq_fa_len_circular_287271_285607 or Rectum_out_p_ctg_gfa_seq_fa_len_circular_32151_31408.
- H+ + NADH + (2E)-Tetradecenoyl-[acp] => NAD + Myristoyl-ACP in the cytosol. Tetradecanoyl-[acyl-carrier protein]:malonyl-CoA C-acyltransferase(decarboxylating, oxoacyl- and enoyl-reducing) (EC 1.3.1.9), encoded by Rectum_out_p_ctg_gfa_seq_fa_len_circular_1523221_1524564 or Rectum_out_p_ctg_gfa_seq_fa_len_circular_24886_24122 or Rectum_out_p_ctg_gfa_seq_fa_len_circular_287271_285607 or Rectum_out_p_ctg_gfa_seq_fa_len_circular_32151_31408.
- H+ + Myristoyl-ACP + Malonyl-acyl-carrierprotein- => CO2 + 3-oxohexadecanoyl-acp + ACP in the cytosol. Tetradecanoyl-[acyl-carrier protein]:malonyl-[acyl-carrier-protein] C-acyltransferase (decarboxylating) (EC 2.3.1.179, 2.3.1.41), encoded by Rectum_out_p_ctg_gfa_seq_fa_len_circular_1523221_1524564 or Rectum_out_p_ctg_gfa_seq_fa_len_circular_287271_285607 or Rectum_out_p_ctg_gfa_seq_fa_len_circular_31239_30016 or Rectum_out_p_ctg_gfa_seq_fa_len_circular_32151_31408 or Rectum_out_p_ctg_gfa_seq_fa_len_circular_36467_35568.
- H2O + Myristoyl-ACP => H+ + ACP + Myristic acid in the cytosol. fatty-acyl-ACP hydrolase (EC 3.1.2.14), no gene assigned.
- H+ + Malonyl-acyl-carrierprotein- + Acetyl-ACP => CO2 + Acetoacetyl-ACP + ACP in the cytosol. Acyl-[acyl-carrier-protein]:malonyl-[acyl-carrier-protein] C-acyltransferase (decarboxylating) (EC 2.3.1.179, 2.3.1.41), encoded by Rectum_out_p_ctg_gfa_seq_fa_len_circular_1523221_1524564 or Rectum_out_p_ctg_gfa_seq_fa_len_circular_287271_285607 or Rectum_out_p_ctg_gfa_seq_fa_len_circular_31239_30016 or Rectum_out_p_ctg_gfa_seq_fa_len_circular_32151_31408 or Rectum_out_p_ctg_gfa_seq_fa_len_circular_36467_35568.
- H+ + NADH + trans-2,3-Dehydroacyl-[acyl-carrier protein] => NAD + Acyl-[acyl-carrier protein] in the cytosol. acyl-[acyl-carrier-protein]:NAD+ oxidoreductase (EC 1.3.1.9), encoded by Rectum_out_p_ctg_gfa_seq_fa_len_circular_24886_24122.
- R-3-hydroxypalmitoyl-acyl-carrierprotein- <=> H2O + 2-Hexadecenoyl-[acyl-carrier protein] in the cytosol. (3R)-3-Hydroxypalmitoyl-[acyl-carrier protein] hydro-lyase (EC 4.2.1.59, 4.2.1.58, 4.2.1.60, 4.2.1.61), no gene assigned.
- H+ + NADH + (2E)-Octadecenoyl-[acp] => NAD + Stearoyl-[acyl-carrier protein] in the cytosol. rxn07579 (EC 1.3.1.9), encoded by Rectum_out_p_ctg_gfa_seq_fa_len_circular_24886_24122.
- H2O + Stearoyl-[acyl-carrier protein] => H+ + ACP + ocdca in the cytosol. RXN-9548 (EC 3.1.2.14), no gene assigned.
- (R)-3-hydroxy-cis-dodec-5-enoyl-[acyl-carrier protein] => H2O + trans-3-cis-5-dodecenoyl-[acyl-carrier protein] in the cytosol. 3-hydroxyacyl-[acyl-carrier-protein] dehydratase (n-C12:1) (EC 4.2.1.59, 4.2.1.58, 4.2.1.60, 4.2.1.61), no gene assigned.
- H+ + NADH + trans-3-cis-5-dodecenoyl-[acyl-carrier protein] <=> NAD + cis-dodec-5-enoyl-[acyl-carrier protein] in the cytosol. enoyl-[acyl-carrier-protein] reductase (NADH) (n-C12:1) (EC 1.3.1.9), encoded by Rectum_out_p_ctg_gfa_seq_fa_len_circular_24886_24122.
- (R)-3-hydroxy-cis-myristol-7-eoyl-[acyl-carrier protein] => H2O + trans-3-cis-7-myristoleoyl-[acyl-carrier protein] in the cytosol. 3-hydroxyacyl-[acyl-carrier-protein] dehydratase (n-C14:1) (EC 4.2.1.59, 4.2.1.58, 4.2.1.60, 4.2.1.61), no gene assigned.
- H+ + NADH + trans-3-cis-7-myristoleoyl-[acyl-carrier protein] <=> NAD + Tetradecenoyl-ACP in the cytosol. enoyl-[acyl-carrier-protein] reductase (NADH) (n-C14:1) (EC 1.3.1.9), encoded by Rectum_out_p_ctg_gfa_seq_fa_len_circular_24886_24122.
- (R)-3-hydroxy-cis-palm-9-eoyl-[acyl-carrier protein] => H2O + trans-3-cis-9-palmitoleoyl-[acyl-carrier protein] in the cytosol. 3-hydroxyacyl-[acyl-carrier-protein] dehydratase (n-C16:1) (EC 4.2.1.59, 4.2.1.58, 4.2.1.60, 4.2.1.61), no gene assigned.
- H+ + NADH + trans-3-cis-9-palmitoleoyl-[acyl-carrier protein] <=> NAD + Hexadecenoyl-ACP in the cytosol. enoyl-[acyl-carrier-protein] reductase (NADH) (n-C16:1) (EC 1.3.1.9), encoded by Rectum_out_p_ctg_gfa_seq_fa_len_circular_24886_24122.
- R-3-Hydroxyoctadecanoyl-acyl-carrierprotein- => H2O + trans-octadec-2-enoyl-[acyl-carrier protein] in the cytosol. 3-hydroxyacyl-[acyl-carrier-protein] dehydratase (n-C18:0) (EC 4.2.1.59, 4.2.1.58, 4.2.1.60, 4.2.1.61), no gene assigned.
- (R)-3-hydroxy-cis-vacc-11-enoyl-[acyl-carrier protein] => H2O + trans-3-cis-11-vacceoyl-[acyl-carrier protein] in the cytosol. 3-hydroxyacyl-[acyl-carrier-protein] dehydratase (n-C18:1) (EC 4.2.1.59, 4.2.1.58, 4.2.1.60, 4.2.1.61), no gene assigned.
- H+ + NADH + trans-3-cis-11-vacceoyl-[acyl-carrier protein] <=> NAD + Octadecenoyl-ACP in the cytosol. enoyl-[acyl-carrier-protein] reductase (NADH) (n-C18:1) (EC 1.3.1.9), encoded by Rectum_out_p_ctg_gfa_seq_fa_len_circular_24886_24122.
- H2O + Octadecanoyl-ACP => H+ + ACP + ocdca in the cytosol. fatty-acyl-ACP hydrolase (EC 3.1.2.14), no gene assigned.

Subsystem: cis-vaccenate biosynthesis